Pseudomonas putida GB-1 SEED model (ModelSEED/ProjectNotebooks): Proline Synthesis
Organism: Pseudomonas putida
5 reactions and 4 genes.

reaction | equation | compartment | EC | gene rule | PMID
rxn00179: ATP:L-glutamate 5-phosphotransferase | ATP + L-Glutamate + H+ <-> ADP + L-Glutamyl 5-phosphate | cytosol | 2.7.2.11 | peg.717 | -
rxn02373: L-Glutamate-5-semialdehyde:NADP+ 5-oxidoreductase (phosphorylationg) | NADPH + L-Glutamyl 5-phosphate -> NADP + Phosphate + L-Glutamate5-semialdehyde | cytosol | 1.2.1.41 | peg.4832 | -
rxn00929: L-Proline:NAD+ 5-oxidoreductase | NAD + L-Proline <-> NADH + H+ + 1-Pyrroline-5-carboxylate | cytosol | 1.5.1.2 | peg.5113 | -
rxn00931: L-Proline:NADP+ 5-oxidoreductase | NADP + L-Proline <-> NADPH + H+ + 1-Pyrroline-5-carboxylate | cytosol | 1.5.1.2 | peg.5113 | -
rxn00184: L-Glutamate:NADP+ oxidoreductase (deaminating) | H2O + NADP + L-Glutamate <-> NADPH + NH3 + 2-Oxoglutarate + H+ | cytosol | 1.4.1.3 | peg.701 | -

Genes: peg.717, peg.5113, peg.4832, peg.701